Phospholipid Biosynthesis CL(i-19:0/19:0cycw7/19:0/19:0) (SMP0122209, PW123517)

Organism: Pseudomonas aeruginosa
Category: Metabolic
Propagated by homology from PW002008

Description
Phospholipids are membrane components in P. aeruginosa. All phospholipids contain sn-glycerol-3-phosphate esterified with fatty acids at the sn-1 and sn-2 positions. The reaction starts from a glycerone phosphate (dihydroxyacetone phosphate) produced in glycolysis. The glycerone phosphate is transformed into an sn-glycerol 3-phosphate (glycerol 3 phosphate) by NADPH-driven glycerol-3-phosphate dehydrogenase. sn-Glycerol 3-phosphate is transformed to a 1-acyl-sn-glycerol 3-phosphate (lysophosphatidic acid). This can be achieved by an sn-glycerol-3-phosphate acyltransferase that interacts either with a long-chain acyl-CoA or with an acyl-[acp]. The 1-acyl-sn-glycerol 3-phosphate is transformed into a 1,2-diacyl-sn-glycerol 3-phosphate (phosphatidic acid) through a 1-acylglycerol-3-phosphate O-acyltransferase. This compound is then converted into a CPD-diacylglycerol through a CTP phosphatidate cytididyltransferase. CPD-diacylglycerol can be transformed either into an L-1-phosphatidylserine or an L-1-phosphatidylglycerol-phosphate through a phosphatidylserine synthase or a phosphatidylglycerophosphate synthase, respectively. The L-1-phosphatidylserine transforms into L-1-phosphatidylethanolamine through a phosphatidylserine decarboxylase. On the other hand, L-1-phosphatidylglycerol-phosphate gets transformed into an L-1-phosphatidyl-glycerol through a phosphatidylglycerophosphatase. These 2 products combine to produce a cardiolipin and an ethanolamine. The L-1 phosphatidyl-glycerol can also interact with cardiolipin synthase resulting in a glycerol and a cardiolipin.

Proteins
Cardiolipin synthase A (clsA, B7V5T6); acyl-[acp]; Phosphatidylserine decarboxylase proenzyme (psd, A6VD70); Glycerol-3-phosphate acyltransferase (plsB, B7V2U0)

Metabolites
11,12-Methyleneoctadecanoyl-CoA; CDP-DG(19:0/19:0); CDP-DG(i-19:0/19:0cycw7); CL(i-19:0/19:0cycw7/19:0/19:0); Carbon dioxide; Coenzyme A; Cytidine monophosphate; Cytidine triphosphate; Dihydroxyacetone phosphate; Ethanolamine; Glycerol; Glycerol 3-phosphate; Hydrogen Ion; Isononadecanoyl-CoA; L-Serine; LPA(i-19:0/0:0); NADP; NADPH; PA(i-19:0/19:0cycw7); PE(i-19:0/19:0cycw7); PG(19:0/19:0); PG(i-19:0/19:0cycw7); PGP(19:0/19:0); PS(i-19:0/19:0cycw7); Phosphate; Pyrophosphate; Water; a holo-[acyl-carrier protein]

Steps
1. Dihydroxyacetone phosphate + Hydrogen Ion + NADPH => NADP + Glycerol 3-phosphate; catalyst: glycerol-3-phosphate dehydrogenase (aerobic); EC 1.1.1.94
2. acyl-[acp] + Glycerol 3-phosphate => a holo-[acyl-carrier protein] + LPA(i-19:0/0:0); catalyst: Glycerol-3-phosphate acyltransferase (plsB); EC 2.3.1.15
3. LPA(i-19:0/0:0) + acyl-[acp] => a holo-[acyl-carrier protein] + PA(i-19:0/19:0cycw7); EC 2.3.1.51
4. Cytidine triphosphate + Hydrogen Ion + PA(i-19:0/19:0cycw7) => CDP-DG(i-19:0/19:0cycw7) + Pyrophosphate
5. CDP-DG(i-19:0/19:0cycw7) + L-Serine => Cytidine monophosphate + Hydrogen Ion + PS(i-19:0/19:0cycw7)
6. Hydrogen Ion + PS(i-19:0/19:0cycw7) => Carbon dioxide + PE(i-19:0/19:0cycw7); catalyst: Phosphatidylserine decarboxylase proenzyme (psd)
7. LPA(i-19:0/0:0) + 11,12-Methyleneoctadecanoyl-CoA => Coenzyme A + PA(i-19:0/19:0cycw7)
8. Isononadecanoyl-CoA + Glycerol 3-phosphate => Coenzyme A + LPA(i-19:0/0:0); catalyst: Glycerol-3-phosphate acyltransferase (plsB)
9. CDP-DG(19:0/19:0) + Glycerol 3-phosphate => Cytidine monophosphate + Hydrogen Ion + PGP(19:0/19:0); EC 2.7.8.5
10. Water + PGP(19:0/19:0) => PG(19:0/19:0) + Phosphate; catalyst: phosphatidylglycerophosphatase
11. PG(i-19:0/19:0cycw7) + PG(19:0/19:0) => Glycerol + CL(i-19:0/19:0cycw7/19:0/19:0); catalyst: cardiolipin synthase (clsA); EC 2.7.8.-
12. PG(19:0/19:0) + PE(i-19:0/19:0cycw7) => Ethanolamine + CL(i-19:0/19:0cycw7/19:0/19:0)

Linked pathways
Glycolysis and Pyruvate Dehydrogenase (SMP0000807) via Dihydroxyacetone phosphate